AGORA2 Pseudomonas putida KT2440, a genome-scale metabolic model of Pseudomonas putida KT2440: subsystems with one or two reactions
Reactions are grouped by the subsystem they have in other AGORA2 strains.

1. Salicylate hydroxylase (EC 1.14.13.1)
   1-Hydroxy-2-naphthoate + 2 proton + Nicotinamide adenine dinucleotide - reduced + O2 => 1,2-Naphthalenediol + Carbon dioxide + Water + Nicotinamide adenine dinucleotide  (cytoplasm)
   Genes: PP_3944
2. salicylate,NADH:oxygen oxidoreductase (1-hydroxylating, decarboxylating), EC 1.14.13.1
   proton + Nicotinamide adenine dinucleotide - reduced + O2 + Salicylic acid, o-Hydroxybenzoic acid => Catechol + Carbon dioxide + Water + Nicotinamide adenine dinucleotide  (cytoplasm)
   Genes: PP_3944
Subsystem: Polycyclic aromatic hydrocarbon degradation

1. 3-Hydroxypropionyl-CoA hydro-lyase
   3-hydroxypropanoyl-CoA(4-) <=> Water + acryloyl-CoA(4-)  (cytoplasm)
   Genes: PP_3726 or PP_1412 or PP_3732 or PP_2136 or PP_2047
Subsystem: Carbon fixation pathways in prokaryotes

1. 2 aminoethylphosphonate pyruvate transaminase, EC 2.6.1.37
   (2-Aminoethyl)phosphonate + Pyruvate => L-alanine + Phosphonoacetaldehyde  (cytoplasm)
   Genes: PP_2209
Subsystem: Phosphonate and phosphinate metabolism

1. Acylamide aminohydrolase, EC 3.5.1.4
   Benzamide + Water => benzoate + Ammonium  (cytoplasm)
   Genes: PP_3846 or PP_4463 or PP_0382 or PP_0859
Subsystem: Aminobenzoate degradation

1. Benzamide diffusion extracellular to periplasm
   Benzamide [extracellular] <=> Benzamide [periplasm]
2. Indole-3-pyruvate decarboxylase, EC 4.1.1.43, 4.1.1.74
   proton + Indolepyruvate <=> Carbon dioxide + indol-3-ylacetaldehyde  (cytoplasm)
   Genes: PP_2552
Subsystem: Transport, extracellular

1. Glucose-1-Phosphate Thymidylyltransferase, EC 2.7.7.24
   dTTP + D-Glucose 1-phosphate + proton => dTDP-glucose(2-) + Diphosphate  (cytoplasm)
   Genes: PP_1783
2. DTDPglucose 4, 6-Dehydratase, EC 4.2.1.46
   dTDP-glucose(2-) => dTDP-4-dehydro-6-deoxy-alpha-D-glucose(2-) + Water  (cytoplasm)
   Genes: PP_1785
Subsystem: Nucleotide sugar metabolism

1. UTP-Glucose-1-Phosphate Uridylyltransferase, EC 2.7.7.9
   D-Glucose 1-phosphate + proton + UTP <=> Diphosphate + UDPglucose  (cytoplasm)
   Genes: PP_3821
2. UDPglucose 4-Epimerase, EC 5.1.3.2
   UDPglucose <=> UDP-D-galactose(2-)  (cytoplasm)
   Genes: PP_1803 or PP_3129 or PP_3206 or PP_0501
Subsystem: Galactose metabolism

1. D-Glucuronolactone:NAD+ Oxidoreductase, EC 1.2.1.3
   D-glucurono-6,3-lactone + 2 Water + Nicotinamide adenine dinucleotide => D-glucarate(2-) + 3 proton + Nicotinamide adenine dinucleotide - reduced  (cytoplasm)
   Genes: PP_2585
Subsystem: Vitamin C metabolism

1. glutamyl-tRNA reductase, EC 1.2.1.70
   L-Glutamyl-tRNA(Glu) + proton + Nicotinamide adenine dinucleotide phosphate - reduced => L-Glutamate 1-semialdehyde + Nicotinamide adenine dinucleotide phosphate + tRNA (Glu)  (cytoplasm)
   Genes: PP_0732
2. Glutamyl-tRNA synthetase, EC 6.1.1.17
   ATP + L-glutamate + tRNA (Glu) => AMP + L-Glutamyl-tRNA(Glu) + Diphosphate  (cytoplasm)
   Genes: PP_1977
Subsystem: tRNA Charging

1. Carboxylic Acid Dissociation, EC 4.2.1.1
   Carbon dioxide + Water <=> proton + Bicarbonate  (cytoplasm)
   Genes: PP_0100
Subsystem: Miscellaneous

1. Cystathionine Gamma-Lyase, EC 4.4.1.1
   Water + selenomethionine <=> 2-Oxobutanoate + Methaneselenol + Ammonium  (cytoplasm)
   Genes: 160488.4.4898.peg
2. Selenophosphate Synthase, EC 2.7.9.3
   ATP + Water + Selenide => AMP + hydrogenphosphate + Selenophosphate  (cytoplasm)
   Genes: PP_0823
Subsystem: Selenoamino acid metabolism

1. isochorismatase, EC 3.3.2.1
   Water + Isochorismate => 2,3-Dihydro-2,3-dihydroxybenzoate + Pyruvate  (cytoplasm)
   Genes: PP_3806 or PP_1826 or PP_2233
Subsystem: Biosynthesis of siderophore group nonribosomal peptides

1. phosphonoacetaldehyde hydrolase, EC 3.11.1.1
   Water + Phosphonoacetaldehyde => Acetaldehyde + hydrogenphosphate  (cytoplasm)
   Genes: PP_2208
Subsystem: Aminophosphonate metabolism

1. Inorganic Diphosphatase, EC 3.6.1.1
   Water + Diphosphate => proton + 2 hydrogenphosphate  (cytoplasm)
   Genes: PP_0538
Subsystem: Oxidative phosphorylation

1. NADPH protein-disulfide oxidoreductase
   Nicotinamide adenine dinucleotide phosphate + Protein dithiol <=> proton + Nicotinamide adenine dinucleotide phosphate - reduced + Protein disulfide  (cytoplasm)
   Genes: PP_4235 or PP_0561
2. Peptide-methionine thioredoxin-disulfide S-oxidoreductase
   Water + Peptide-L-methionine + Oxidized thioredoxin <=> Peptide-L-methionine (R)-S-oxide + Reduced thioredoxin  (cytoplasm)
   Genes: PP_1873
Subsystem: Others

1. RE1944, EC 2.3.1.65
   ATP + Lipoate <=> lipoyl-AMP(1-) + Diphosphate  (cytoplasm)
   Genes: PP_0423
Subsystem: Lipoate metabolism